Nitrogen metabolism in Isosphaera pallida ATCC 43644
Subsystem of KBase model GCF_000186345.1, a genome-scale metabolic model of Isosphaera pallida ATCC 43644. It holds 3 reactions and 1 gene.
The model file names no subsystems; reactions are grouped by the subsystem or pathway that their identifiers have in BiGG, VMH, KEGG or MetaCyc, so a group may be only a fragment of its pathway.

1. Ammonia:ferredoxin oxidoreductase, EC 1.7.7.1
   2 H2O + NH3 + 6 Oxidizedferredoxin <-> 8 H+ + Nitrite + 6 Reducedferredoxin  (cytosol)
   Genes: ISOP_RS22185

2. Nitrite reductase (NAD(P)H), EC 1.7.1.4
   3 NADPH + 5 H+ + Nitrite -> 2 H2O + 3 NADP + NH3  (cytosol)

3. carbonate hydro-lyase (carbon-dioxide-forming), EC 4.2.1.1
   H2O + CO2 -> H+ + H2CO3  (cytosol)